One subsystem of iCBI676_SEED_model (TrinhLab/ctherm-gem), a genome-scale metabolic model of an organism or community that the file does not name: 46 reactions and 33 genes.
The model file names no subsystems; reactions are grouped by the subsystem or pathway that their identifiers have in BiGG, VMH, KEGG or MetaCyc, so a group may be only a fragment of its pathway.

reaction | equation | compartment | EC | gene rule | PMID
UDP N acetyl D glucosamine 2 epimerase | UDP-N-acetylglucosamine => UDP-N-acetyl-D-mannosamine | cytosol_0 | 5.1.3.14 | CLO1313_RS00970_CDS_1 or CLO1313_RS01165_CDS_1 | -
Phosphoenolpyruvate UDP N acetyl D glucosamine 1 carboxyvinyl transferase | UDP-N-acetylglucosamine + Phosphoenolpyruvate => UDP-N-acetylglucosamine enolpyruvate + Phosphate | cytosol_0 | 2.5.1.7 | CLO1313_RS01040_CDS_1 or CLO1313_RS15190_CDS_1 or CLO1313_RS06315_CDS_1 | -
UDP N acetylmuramate NADP plus oxidoreductase | H+ + UDP-N-acetylglucosamine enolpyruvate + NADPH => NADP + UDP-MurNAc | cytosol_0 | 1.3.1.98 | CLO1313_RS10735_CDS_1 | -
UDP N acetylmuramate L alanine ligase ADP forming | ATP + L-Alanine + UDP-MurNAc => UDP-N-acetylmuramoyl-L-alanine + H+ + ADP + Phosphate | cytosol_0 | 6.3.2.8 | CLO1313_RS01095_CDS_1 | -
UDP N acetylmuramoyl L alanine D glutamate ligaseADP forming | D-Glutamate + UDP-N-acetylmuramoyl-L-alanine + ATP => UDP-N-acetylmuramoyl-L-alanyl-D-glutamate + Phosphate + H+ + ADP | cytosol_0 | 6.3.2.9 | CLO1313_RS05955_CDS_1 | -
UDP N acetylmuramoyl L alanyl D glutamate L meso 2 6 diaminoheptanedioate gamma ligase ADP forming | meso-2,6-Diaminopimelate + UDP-N-acetylmuramoyl-L-alanyl-D-glutamate + ATP => UDP-N-acetylmuramoyl-L-alanyl-D-gamma-glutamyl-meso-2-6-diaminopimelate + H+ + ADP + Phosphate | cytosol_0 | 6.3.2.13 | CLO1313_RS06290_CDS_1 | -
UDP N acetylmuramoyl L alanyl D glutamyl meso 2 6 diaminoheptanedioate D alanyl D alanine ligaseADP forming | Ala-Ala + ATP + UDP-N-acetylmuramoyl-L-alanyl-D-gamma-glutamyl-meso-2-6-diaminopimelate => H+ + ADP + Phosphate + UDP-N-acetylmuramoyl-L-alanyl-D-glutamyl-6-carboxy-L-lysyl-D-alanyl- D-alanine | cytosol_0 | 6.3.2.15 | CLO1313_RS06295_CDS_1 | -
L glutamine D fructose 6 phosphate isomerase deaminating | D-fructose-6-phosphate + L-Glutamine => L-Glutamate + D-Glucosamine phosphate | cytosol_0 | 2.6.1.16 | CLO1313_RS05580_CDS_1 | -
glutamate racemase | L-Glutamate => D-Glutamate | cytosol_0 | 5.1.1.3 | CLO1313_RS13245_CDS_1 | -
CTP alpha D glucose 1 phosphate cytidylyltransferase | CTP + Glucose-1-phosphate => CDP-glucose + PPi | cytosol_0 | 2.7.7.33 | CLO1313_RS00770_CDS_1 | -
CDPglucose 4 6 hydro lyase | CDP-glucose => CDP-4-dehydro-6-deoxy-D-glucose + H2O | cytosol_0 | 4.2.1.45 | CLO1313_RS00765_CDS_1 | -
CDP 4 dehydro 3 6 dideoxy D glucose NAD plus 3 oxydoreductase | H+ + CDP-4-dehydro-6-deoxy-D-glucose + NADH => NAD + H2O + CDP-4-dehydro-3,6-dideoxy-D-glucose | cytosol_0 | - | CLO1313_RS00755_CDS_1 | -
D alanine D alanine ligase ADP forming | ATP + 2 D-Alanine => ADP + H+ + Phosphate + Ala-Ala | cytosol_0 | 6.3.2.4 | CLO1313_RS13250_CDS_1 | -
D Glucosamine 1 phosphate 1 6 phosphomutase | D-Glucosamine1-phosphate => D-Glucosamine phosphate | cytosol_0 | 5.4.2.10 | CLO1313_RS05575_CDS_1 | -
Butyryl acyl carrier protein malonyl CoA C acyltransferasedecarboxylating oxoacyl and enoyl reducing | Butyryl-ACP + NAD => NADH + But-2-enoyl-[acyl-carrier protein] | cytosol_0 | 2.3.1.- | CLO1313_RS03725_CDS_1 | -
3R 3 Hydroxybutanoyl acyl carrier protein NADP plus oxidoreductase | (R)-3-Hydroxybutanoyl-[acyl-carrier protein] + NADP => Acetoacetyl-ACP + 2 H+ + NADPH | cytosol_0 | 1.1.1.100 | CLO1313_RS06515_CDS_1 or CLO1313_RS11540_CDS_1 | -
3R 3 Hydroxydecanoyl acyl carrier protein NADP plus oxidoreductase | (R)-3-Hydroxydecanoyl-[acyl-carrier protein] + NADP => NADPH + H+ + 3-oxodecanoyl-acp | cytosol_0 | 1.1.1.100, 2.3.1.-, 2.3.1.85 | CLO1313_RS06515_CDS_1 or CLO1313_RS11540_CDS_1 | -
3R 3 Hydroxybutanoyl acyl carrier protein hydro lyase | (R)-3-Hydroxydecanoyl-[acyl-carrier protein] => (2E)-Decenoyl-[acp] + H2O | cytosol_0 | 2.3.1.-, 2.3.1.85, 2.3.1.86 | CLO1313_RS01090_CDS_1 | -
3R 3 Hydroxyoctanoyl acyl carrier protein NADP plus oxidoreductase | NADP + (R)-3-Hydroxyoctanoyl-[acyl-carrier protein] => H+ + 3-oxooctanoyl-acp + NADPH | cytosol_0 | 1.1.1.100, 2.3.1.-, 2.3.1.85 | CLO1313_RS06515_CDS_1 or CLO1313_RS11540_CDS_1 | -
3R 3 Hydroxybutanoyl acyl carrier protein hydro lyase | (R)-3-Hydroxyoctanoyl-[acyl-carrier protein] => (2E)-Octenoyl-[acp] + H2O | cytosol_0 | 2.3.1.-, 2.3.1.85, 2.3.1.86 | CLO1313_RS01090_CDS_1 | -
3R 3 Hydroxypalmitoyl acyl carrier protein NADP plus oxidoreductase | R-3-hydroxypalmitoyl-acyl-carrierprotein- + NADP => NADPH + 3-oxohexadecanoyl-acp + 2 H+ | cytosol_0 | 1.1.1.100, 2.3.1.-, 2.3.1.85 | CLO1313_RS06515_CDS_1 or CLO1313_RS11540_CDS_1 | -
3R 3 Hydroxypalmitoyl acyl carrier protein hydro lyase | R-3-hydroxypalmitoyl-acyl-carrierprotein- => (2E)-Hexadecenoyl-[acp] + H+ + H2O | cytosol_0 | 2.3.1.-, 2.3.1.85, 2.3.1.86 | CLO1313_RS01090_CDS_1 | -
3R 3 Hydroxytetradecanoyl acyl carrier protein NADP plus oxidoreductase | HMA + NADP => 3-oxotetradecanoyl-acp + NADPH + 2 H+ | cytosol_0 | 1.1.1.100, 2.3.1.-, 2.3.1.85 | CLO1313_RS06515_CDS_1 or CLO1313_RS11540_CDS_1 | -
3R 3 Hydroxypalmitoyl acyl carrier protein hydro lyase | HMA => H+ + (2E)-Tetradecenoyl-[acp] + H2O | cytosol_0 | 2.3.1.-, 2.3.1.85, 2.3.1.86 | CLO1313_RS01090_CDS_1 | -
Dodecanoyl acyl carrier protein malonyl CoA C acyltransferasedecarboxylating oxoacyl and enoyl reducing | Dodecanoyl-ACP + NAD => NADH + (2E)-Dodecenoyl-[acp] + H+ | cytosol_0 | 2.3.1.- | CLO1313_RS03725_CDS_1 | -
dodecanoyl acyl carrier protein malonyl acyl carrier protein C acyltransferase decarboxylating | Malonyl-acyl-carrierprotein- + Dodecanoyl-ACP => ACP + CO2 + 3-oxotetradecanoyl-acp | cytosol_0 | 2.3.1.86 | CLO1313_RS06525_CDS_1 or CLO1313_RS10625_CDS_1 or CLO1313_RS06505_CDS_1 or CLO1313_RS10640_CDS_1 or CLO1313_RS10650_CDS_1 | -
butyryl acyl carrier protein malonyl acyl carrier protein C acyltransferase decarboxylating | Butyryl-ACP + Malonyl-acyl-carrierprotein- => CO2 + 3-Oxohexanoyl-[acp] + ACP | cytosol_0 | 2.3.1.86 | CLO1313_RS06525_CDS_1 | -
3R 3 Hydroxyhexanoyl acyl carrier protein NADP plus oxidoreductase | NADP + D-3-Hydroxyhexanoyl-[acp] => NADPH + 3-Oxohexanoyl-[acp] + H+ | cytosol_0 | 1.1.1.100, 2.3.1.-, 2.3.1.85 | CLO1313_RS06515_CDS_1 or CLO1313_RS11540_CDS_1 | -
3R 3 Hydroxybutanoyl acyl carrier protein hydro lyase | H+ + D-3-Hydroxyhexanoyl-[acp] => (2E)-Hexenoyl-[acp] + H2O | cytosol_0 | 2.3.1.-, 2.3.1.85, 2.3.1.86 | CLO1313_RS01090_CDS_1 | -
Hexanoyl acyl carrier protein malonyl CoA C acyltransferasedecarboxylating oxoacyl and enoyl reducing | Hexanoyl-ACP + NAD => NADH + (2E)-Hexenoyl-[acp] | cytosol_0 | 2.3.1.- | CLO1313_RS03725_CDS_1 | -
hexanoyl acyl carrier protein malonyl acyl carrier protein C acyltransferase decarboxylating | Hexanoyl-ACP + Malonyl-acyl-carrierprotein- => 3-oxooctanoyl-acp + ACP + CO2 | cytosol_0 | 2.3.1.86 | CLO1313_RS06525_CDS_1 or CLO1313_RS10625_CDS_1 or CLO1313_RS06505_CDS_1 or CLO1313_RS10640_CDS_1 or CLO1313_RS10650_CDS_1 | -
Octanoyl acyl carrier protein malonyl CoA C acyltransferasedecarboxylating oxoacyl and enoyl reducing | NAD + Octanoyl-ACP => H+ + (2E)-Octenoyl-[acp] + NADH | cytosol_0 | 2.3.1.- | CLO1313_RS03725_CDS_1 | -
Octanoyl acyl carrier protein malonyl acyl carrier protein C acyltransferase decarboxylating | Malonyl-acyl-carrierprotein- + Octanoyl-ACP => 3-oxodecanoyl-acp + CO2 + ACP | cytosol_0 | 2.3.1.86 | CLO1313_RS06525_CDS_1 or CLO1313_RS10625_CDS_1 or CLO1313_RS06505_CDS_1 or CLO1313_RS10640_CDS_1 or CLO1313_RS10650_CDS_1 | -
Decanoyl acyl carrier protein malonyl CoA C acyltransferasedecarboxylating oxoacyl and enoyl reducing | NAD + Decanoyl-ACP => H+ + (2E)-Decenoyl-[acp] + NADH | cytosol_0 | 2.3.1.- | CLO1313_RS03725_CDS_1 | -
Decanoyl acyl carrier protein malonyl acyl carrier protein C acyltransferase decarboxylating | Decanoyl-ACP + Malonyl-acyl-carrierprotein- => ACP + 3-oxododecanoyl-acp + CO2 | cytosol_0 | 2.3.1.86 | CLO1313_RS06525_CDS_1 or CLO1313_RS10625_CDS_1 or CLO1313_RS06505_CDS_1 or CLO1313_RS10640_CDS_1 or CLO1313_RS10650_CDS_1 | -
3R 3 Hydroxydodecanoyl acyl carrier protein NADP plus oxidoreductase | D-3-Hydroxydodecanoyl-[acp] + NADP => 3-oxododecanoyl-acp + NADPH + H+ | cytosol_0 | 1.1.1.100, 2.3.1.-, 2.3.1.85 | CLO1313_RS06515_CDS_1 or CLO1313_RS11540_CDS_1 | -
3R 3 Hydroxybutanoyl acyl carrier protein hydro lyase | D-3-Hydroxydodecanoyl-[acp] => (2E)-Dodecenoyl-[acp] + H2O | cytosol_0 | 2.3.1.-, 2.3.1.85, 2.3.1.86 | CLO1313_RS01090_CDS_1 | -
Tetradecanoyl acyl carrier protein malonyl CoA C acyltransferasedecarboxylating oxoacyl and enoyl reducing | Myristoyl-ACP + NAD => NADH + (2E)-Tetradecenoyl-[acp] + H+ | cytosol_0 | 2.3.1.- | CLO1313_RS03725_CDS_1 | -
Tetradecanoyl acyl carrier protein malonyl acyl carrier protein C acyltransferase decarboxylating | Myristoyl-ACP + Malonyl-acyl-carrierprotein- => ACP + CO2 + 3-oxohexadecanoyl-acp | cytosol_0 | 2.3.1.86 | CLO1313_RS06525_CDS_1 or CLO1313_RS10625_CDS_1 or CLO1313_RS06505_CDS_1 or CLO1313_RS10640_CDS_1 or CLO1313_RS10650_CDS_1 | -
UDP N acetyl D glucosamine undecaprenyl diphospho N acetylmuramoyl L alanyl gamma D glutamyl meso 2 6 diaminopimeloyl D alanyl D alanine 4 beta N acetylglucosaminlytransferase | Undecaprenyl-diphospho-N-acetylmuramoyl-L-alanyl-D-glutamyl-meso-2-6-diaminopimeloyl-D-alanyl-D-alanine + UDP-N-acetylglucosamine => Undecaprenyl-diphospho-N-acetylmuramoyl--N-acetylglucosamine-L-ala-D-glu-meso-2-6-diaminopimeloyl-D-ala-D-ala + UDP | cytosol_0 | 2.4.1.227 | CLO1313_RS06310_CDS_1 | -
Acetyl CoA D glucosamine 1 phosphate N acetyltransferase | Acetyl-CoA + D-Glucosamine1-phosphate => H+ + CoA + N-Acetyl-D-glucosamine1-phosphate | cytosol_0 | 2.3.1.157, 2.3.1.4 | CLO1313_RS01110_CDS_1 | -
dTDPglucose 4 6 hydro lyase | dTDPglucose => dTDP-4-oxo-6-deoxy-D-glucose + H2O | cytosol_0 | 4.2.1.46 | CLO1313_RS05725_CDS_1 or CLO1313_RS14705_CDS_1 | -
dTDP 4 dehydro 6 deoxy D glucose 3 5 epimerase | dTDP-4-oxo-6-deoxy-D-glucose => dTDP-4-oxo-L-rhamnose | cytosol_0 | 5.1.3.13 | CLO1313_RS04545_CDS_1 or CLO1313_RS00760_CDS_1 | -
3 hydroxyacyl acyl carrier protein dehydratase n C18 0 | R-3-Hydroxyoctadecanoyl-acyl-carrierprotein- => trans-octadec-2-enoyl-[acyl-carrier protein] + H2O | cytosol_0 | 2.3.1.-, 4.2.1.-, 4.2.1.61 | CLO1313_RS01090_CDS_1 | -
UDP glucose NAD plus 6 oxidoreductase | H2O + UDP-glucose + 2 NAD => 2 NADH + UDPglucuronate + 3 H+ | cytosol_0 | 1.1.1.22 | CLO1313_RS04615_CDS_1 | -
GDP mannose 4 6 hydro lyase GDP 4 dehydro 6 deoxy D mannose forming | GDP-mannose => H2O + GDP-4-dehydro-D-rhamnose | cytosol_0 | 4.2.1.47 | unknown gene | -

Subsystem: Cell Envelope Biosynthesis